Porphyrin and chlorophyll metabolism in Pseudomonas putida KT2440
Subsystem of m9-EX_T4hcinnm_e:2.02-EX_fer_e:1.4505Context_Model (extrevaro/e-merlin), a genome-scale metabolic model of Pseudomonas putida KT2440. It holds 3 reactions and 3 genes.
The model file names no subsystems; reactions are grouped by the subsystem or pathway that their identifiers have in BiGG, VMH, KEGG or MetaCyc, so a group may be only a fragment of its pathway.

1. Cob(I)yrinic acid a,c-diamide adenosyltransferase, EC 2.5.1.17
   ATP C10H12N5O13P3 + Cob(I)yrinate a,c diamide + H+ => Adenosyl cobyrinate diamide + Inorganic triphosphate  (cytosol)
   Genes: PP_1672

2. Precorrin-4 C11-methyltransferase, EC 2.1.1.133
   S-Adenosyl-L-methionine + Precorrin 4 => S-Adenosyl-L-homocysteine + H+ + Precorrin 5  (cytosol)
   Genes: PP_3410

3. Precorrin-6Y C5,15-methyltransferase (decarboxylating), EC 2.1.1.132
   2 S-Adenosyl-L-methionine + Precorrin 6B => 2 S-Adenosyl-L-homocysteine + CO2 + 2 H+ + Precorrin 8  (cytosol)
   Genes: PP_4830

Genes: PP_1672, PP_3410, PP_4830